Murein Recycling in Pseudomonas putida KT2440
Subsystem of manoli_sucrose (SBGlab/PROMICON), a genome-scale metabolic model of Pseudomonas putida KT2440. It holds 32 reactions and 14 genes.
The model file names no subsystems; reactions are grouped by the subsystem or pathway that their identifiers have in BiGG, VMH, KEGG or MetaCyc, so a group may be only a fragment of its pathway.

- H2O + L alanine L glutamate => L_Alanine + L_Glutamate in the cytosol. L alanyl gamma L glutamate peptidase (EC 3.4.13.18), encoded by PP_0980 or PP_2017.
- H2O + two disacharide linked murein units tripeptide crosslinked tetrapeptide A2pm D ala middle of chain => two linked disacharide tetrapeptide and tripeptide murein units uncrosslinked middle of chain in the periplasm. murein D D endopeptidase murein3px4p periplasm, encoded by PP_2098 or PP_3794.
- two linked disacharide tetrapeptide and tripeptide murein units uncrosslinked middle of chain => N Acetyl D glucosamine anhydrous N Acetylmuramyl tripeptide + N Acetyl D glucosamine anhydrous N Acetylmuramyl tetrapeptide in the periplasm. murein lytic transglycosylase murein4p3p periplasm, encoded by PP_4805 or PP_4971 or PP_2130.
- H2O + N Acetyl D glucosamine anhydrous N Acetylmuramyl tripeptide => L alanine D glutamate meso 2 6 diaminoheptanedioate + N Acetyl D glucosamine anhydrous N Acetylmuramic acid in the periplasm. N Acetyl D glucosamine anhydrous N Acetylmuramyl tripeptide amidase periplasm, encoded by PP_4897.
- H [periplasm] + N Acetyl D glucosamine anhydrous N Acetylmuramic acid [periplasm] => H [cytosol] + N Acetyl D glucosamine anhydrous N Acetylmuramic acid [cytosol]. GlcNAc anhMurNAc transport in via proton symport periplasm, encoded by PP_1355.
- H2O + N Acetyl D glucosamine anhydrous N Acetylmuramic acid => N Acetyl D glucosamine + 1 6 anhydrous N Acetylmuramate in the cytosol. N Acetyl D glucosamine anhydrous N Acetylmuramyl beta 1 4 N acetylglucosaminidase, encoded by PP_2145.
- ATP + H2O + 1 6 anhydrous N Acetylmuramate => ADP + H + N acetylmuramate 6 phosphate in the cytosol. 1 6 anhydrous N Acetylmuramate kinase, encoded by PP_0434.
- H [periplasm] + N Acetyl D glucosamine anhydrous N Acetylmuramyl tripeptide [periplasm] => H [cytosol] + N Acetyl D glucosamine anhydrous N Acetylmuramyl tripeptide [cytosol]. GlcNAc anhMurNAc tripeptide transport in via proton symport periplasm, encoded by PP_1355.
- H2O + N Acetyl D glucosamine anhydrous N Acetylmuramyl tripeptide => L alanine D glutamate meso 2 6 diaminoheptanedioate + N Acetyl D glucosamine anhydrous N Acetylmuramic acid in the cytosol. N Acetyl D glucosamine anhydrous N Acetylmuramyl tripeptide amidase, encoded by PP_0789.
- ATP + L alanine D glutamate meso 2 6 diaminoheptanedioate + UDP N acetylmuramate => ADP + H + Phosphate + UDP N acetylmuramoyl L alanyl D gamma glutamyl meso 2 6 diaminopimelate in the cytosol. UDP N acetylmuramateL alanyl gamma D glutamyl meso diaminopimelate ligase, encoded by PP_0547.
- H2O + N Acetyl D glucosamine anhydrous N Acetylmuramyl tripeptide => N Acetyl D glucosamine + 1 6 anhydrous N Acetylmuramyl tripeptide in the cytosol. N Acetyl D glucosamine anhydrous N Acetylmuramyl tripeptide beta 1 4 N acetylglucosaminidase, encoded by PP_2145.
- H2O + 1 6 anhydrous N Acetylmuramyl tripeptide => L alanine D glutamate meso 2 6 diaminoheptanedioate + 1 6 anhydrous N Acetylmuramate in the cytosol. anhydrous N Acetylmuramyl tripeptide amidase, encoded by PP_0789.
- H2O + N Acetyl D glucosamine anhydrous N Acetylmuramyl tetrapeptide => L alanine D glutamate meso 2 6 diaminoheptanedioate D alanine + N Acetyl D glucosamine anhydrous N Acetylmuramic acid in the periplasm. N Acetyl D glucosamine anhydrous N Acetylmuramyl tetrapeptide amidase periplasm, encoded by PP_4897.
- L alanine D glutamate meso 2 6 diaminoheptanedioate D alanine + H2O => L alanine D glutamate meso 2 6 diaminoheptanedioate + D_Alanine in the periplasm. tetrapeptide L D carboxypeptidase periplasm, no gene assigned.
- H2O + N Acetyl D glucosamine anhydrous N Acetylmuramyl tetrapeptide => D_Alanine + N Acetyl D glucosamine anhydrous N Acetylmuramyl tripeptide in the periplasm. N Acetyl D glucosamine anhydrous N Acetylmuramyl tetrapeptide L D carboxypeptidase periplasmic, no gene assigned.
- H [periplasm] + N Acetyl D glucosamine anhydrous N Acetylmuramyl tetrapeptide [periplasm] => H [cytosol] + N Acetyl D glucosamine anhydrous N Acetylmuramyl tetrapeptide [cytosol]. GlcNAc anhMurNAc tetrapeptide transport in via proton symport periplasm, encoded by PP_1355.
- H2O + N Acetyl D glucosamine anhydrous N Acetylmuramyl tetrapeptide => L alanine D glutamate meso 2 6 diaminoheptanedioate D alanine + N Acetyl D glucosamine anhydrous N Acetylmuramic acid in the cytosol. N Acetyl D glucosamine anhydrous N Acetylmuramyl tetrapeptide amidase, encoded by PP_0789.
- H2O + L alanine D glutamate meso 2 6 diaminoheptanedioate D alanine => L alanine D glutamate meso 2 6 diaminoheptanedioate + D_Alanine in the cytosol. tetrapeptide L D carboxypeptidase, encoded by PP_4799.
- ATP + L alanine D glutamate meso 2 6 diaminoheptanedioate D alanine + UDP N acetylmuramate => ADP + H + Phosphate + UDP N acetylmuramoyl L alanyl D gamma glutamyl meso 2 6 diaminopimelate D alanine in the cytosol. UDP N acetylmuramateL alanyl gamma D glutamyl meso diaminopimelate D alanine ligase, encoded by PP_0547.
- H2O + UDP N acetylmuramoyl L alanyl D gamma glutamyl meso 2 6 diaminopimelate D alanine => D_Alanine + UDP N acetylmuramoyl L alanyl D gamma glutamyl meso 2 6 diaminopimelate in the cytosol. UDP N acetylmuramoyl L alanyl D gamma glutamyl meso 2 6 diaminopimelate D alanine L D carboxypeptidase, encoded by PP_4799.
- H2O + N Acetyl D glucosamine anhydrous N Acetylmuramyl tetrapeptide => D_Alanine + N Acetyl D glucosamine anhydrous N Acetylmuramyl tripeptide in the cytosol. N Acetyl D glucosamine anhydrous N Acetylmuramyl tetrapeptide L D carboxypeptidase, encoded by PP_4799.
- H2O + N Acetyl D glucosamine anhydrous N Acetylmuramyl tetrapeptide => N Acetyl D glucosamine + 1 6 anhydrous N Acetylmuramyl tetrapeptide in the cytosol. N Acetyl D glucosamine anhydrous N Acetylmuramyl tetrapeptide beta 1 4 N acetylglucosaminidase, encoded by PP_2145.
- H2O + 1 6 anhydrous N Acetylmuramyl tetrapeptide => L alanine D glutamate meso 2 6 diaminoheptanedioate D alanine + 1 6 anhydrous N Acetylmuramate in the cytosol. anhydrous N Acetylmuramyl tetrapeptide amidase, encoded by PP_0789.
- H2O + 1 6 anhydrous N Acetylmuramyl tetrapeptide => D_Alanine + 1 6 anhydrous N Acetylmuramyl tripeptide in the cytosol. anhydrous N Acetylmuramyl tetrapeptide L D carboxypeptidase, encoded by PP_4799.
- H2O + two disacharide linked murein units pentapeptide crosslinked tetrapeptide A2pm D ala middle of chain => two linked disacharide pentapeptide and tetrapeptide murein units uncrosslinked middle of chain in the periplasm. murein D D endopeptidase murein5px4p periplasm, encoded by PP_2098 or PP_3794.
- H2O + three disacharide linked murein units tetrapeptide crosslinked tetrapeptide A2pm D ala tetrapeptide corsslinked tetrapeptide A2pm D ala middle of chain => three disacharide linked murein units tetrapeptide crosslinked tetrapeptide A2pm D ala one uncrosslinked tetrapaptide middle of chain in the periplasm. murein D D endopeptidase murein4px4px4p periplasm, encoded by PP_2098 or PP_3794.
- three disacharide linked murein units tetrapeptide crosslinked tetrapeptide A2pm D ala one uncrosslinked tetrapaptide middle of chain => N Acetyl D glucosamine anhydrous N Acetylmuramyl tetrapeptide + two disacharide linked murein units tetrapeptide corsslinked tetrapeptide A2pm D ala middle of chain in the periplasm. murein lytic transglycosylase murein4px4p4p periplasm, encoded by PP_4805 or PP_4971 or PP_2130.
- H2O + two disacharide linked murein units tetrapeptide corsslinked tetrapeptide A2pm D ala middle of chain => two linked disacharide tetrapeptide murein units uncrosslinked middle of chain in the periplasm. murein D D endopeptidase murein4px4p periplasm, encoded by PP_2098 or PP_3794.
- two linked disacharide tetrapeptide murein units uncrosslinked middle of chain => 2 N Acetyl D glucosamine anhydrous N Acetylmuramyl tetrapeptide in the periplasm. murein lytic transglycosylase murein4p4p periplasm, encoded by PP_4805 or PP_2130 or PP_4971.
- H2O + two disacharide linked murein units tripeptide crosslinked tripeptide A2pm A2pm middle of chain => two linked disacharide tripeptide murein units uncrosslinked middle of chain in the periplasm. murein L D endopeptidase murein3px3p periplasm, no gene assigned.
- two linked disacharide tripeptide murein units uncrosslinked middle of chain => 2 N Acetyl D glucosamine anhydrous N Acetylmuramyl tripeptide in the periplasm. murein lytic transglycosylase murein3p3p periplasm, encoded by PP_4805 or PP_4971 or PP_2130.
- H2O + two disacharide linked murein units pentapeptide corsslinked tripeptide A2pm A2pm middle of chain => two linked disacharide pentapeptide and tripeptide murein units uncrosslinked middle of chain in the periplasm. murein L D endopeptidase murein5px3p periplasm, no gene assigned.

Genes: PP_4799, PP_0789, PP_4897, PP_2145, PP_1355, PP_0434, PP_0980, PP_2017, PP_2098, PP_3794, PP_4805, PP_2130, PP_4971, PP_0547